Peptidoglycan biosynthesis in Clostridium jeddahitimonense
Subsystem of 1499684.0 (lanl/friendlyNets), a genome-scale metabolic model of Clostridium jeddahitimonense. It holds 7 reactions and 5 genes.
The model file names no subsystems; reactions are grouped by the subsystem or pathway that their identifiers have in BiGG, VMH, KEGG or MetaCyc, so a group may be only a fragment of its pathway.

- Ala-Ala + UDP-N-acetylmuramoyl-L-alanyl-gamma-D-glutamyl-L-lysine + ATP -> ADP + Phosphate + H+ + UDPMurAc(oyl-L-Ala-D-gamma-Glu-L-Lys-D-Ala-D-Ala) in the cytosol. UDP-N-acetylmuramoyl-L-alanyl-D-glutamyl-L-lysine:alanyl-D-alanine (EC 6.3.2.10), encoded by WP_270807595.1.
- Undecaprenylphosphate + UDPMurAc(oyl-L-Ala-D-gamma-Glu-L-Lys-D-Ala-D-Ala) <-> MurAc(oyl-L-Ala-D-gamma-Glu-L-Lys-D-Ala-D-Ala)-diphospho- undecaprenol + UMP in the cytosol. UDPMurAc(oyl-L-Ala-D-gamma-Glu-L-Lys-D-Ala-D-Ala):undecaprenyl-phosphate phospho-N-acetylmuramoyl-pentapeptide-transferase (EC 2.7.8.13), encoded by WP_270807464.1.
- UDP-N-acetylmuramoyl-L-alanyl-D-glutamyl-6-carboxy-L-lysyl-D-alanyl- D-alanine + Undecaprenylphosphate <-> UMP + Undecaprenyl-diphospho-N-acetylmuramoyl-L-alanyl-D-glutamyl-meso-2-6-diaminopimeloyl-D-alanyl-D-alanine in the cytosol. UDP-N-acetylmuramoyl-L-alanyl-gamma-D-glutamyl-meso-2,6-diaminopimeloyl-D-alanyl-D-alanine:undecaprenyl-phosphate phospho-N-acetylmuramoyl-pentapeptide-transferase (EC 2.7.8.13), encoded by WP_270807464.1.
- UDP-N-acetylglucosamine + Undecaprenyl-diphospho-N-acetylmuramoyl-L-alanyl-D-glutamyl-meso-2-6-diaminopimeloyl-D-alanyl-D-alanine <-> UDP + Undecaprenyl-diphospho-N-acetylmuramoyl--N-acetylglucosamine-L-ala-D-glu-meso-2-6-diaminopimeloyl-D-ala-D-ala in the cytosol. UDP-N-acetyl-D-glucosamine:undecaprenyl-diphospho-N-acetylmuramoyl-L-alanyl-gamma-D-glutamyl-meso-2,6-diaminopimeloyl-D-alanyl-D-alanine 4-beta-N-acetylglucosaminlytransferase (EC 2.4.1.227), encoded by WP_022360424.1.
- UDP-N-acetylglucosamine + MurAc(oyl-L-Ala-D-gamma-Glu-L-Lys-D-Ala-D-Ala)-diphospho- undecaprenol <-> UDP + Undecaprenyl-diphospho-N-acetylmuramoyl-(N-acetylglucosamine)-L-alanyl-gamma-D-glutamyl-L-lysyl-D-alanyl-D-alanine in the cytosol. UDP-N-acetyl-D-glucosamine:N-acetyl-alpha-D-muramyl(oyl-L-Ala-gamma-D-Glu-L-Lys-D-Ala-D-Ala)-diphosphoundecaprenol 4-beta-N-acetylglucosaminlytransferase (EC 2.4.1.227), encoded by WP_022360424.1.
- Undecaprenyl-diphospho-N-acetylmuramoyl-(N-acetylglucosamine)-L-alanyl-gamma-D-glutamyl-L-lysyl-D-alanyl-D-alanine + ATP + NH3 -> Undecaprenyl-diphospho-N-acetylmuramoyl-(N-acetylglucosamine)-L-alanyl-D-isoglutaminyl-L-lysyl-D-alanyl-D-alanine + ADP + Phosphate + H+ in the cytosol. Undecaprenyl-diphospho-N-acetylmuramoyl-(N-acetylglucosamine)-L-alanyl-gamma-D-glutamyl-L-lysyl-D-alanyl-D-alanine:ammonia ligase (ADP-forming) (EC 6.3.5.-), encoded by WP_270808626.1.
- H2O + Bactoprenyl diphosphate -> Phosphate + 2 H+ + Undecaprenylphosphate in the cytosol. Undecaprenyl-diphosphate phosphohydrolase (EC 3.6.1.27), encoded by WP_022360611.1.

Genes: WP_022360424.1, WP_270807464.1, WP_270808626.1, WP_270807595.1, WP_022360611.1